One subsystem of GCA_900200035.1 (dienerlab/2026_strain_course), a genome-scale metabolic model of an organism or community that the file does not name: 4 reactions and 4 genes.

- ATP + Urea + H2CO3 => Phosphate + H+ + Allophanate + ADP in the cytosol. Urea:carbon-dioxide ligase (ADP-forming) (EC 6.3.4.6), encoded by FZTC01000015_1_655 or FZTC01000019_1_279 or FZTC01000019_1_280.
- H2O + 3 H+ + Allophanate => 2 CO2 + 2 NH3 in the cytosol. Urea-1-carboxylate amidohydrolase (EC 3.5.1.54), encoded by FZTC01000019_1_280.
- 2 H+ + Carbamate <=> CO2 + NH3 in the cytosol. carbamate hydro-lyase (EC 3.5.1.110), encoded by FZTC01000017_1_131.
- H2O + CO2 + ATP + Urea => Phosphate + 2 H+ + Allophanate + ADP in the cytosol. Urea carboxylase (EC 6.3.4.6), encoded by FZTC01000015_1_655 or FZTC01000019_1_279 or FZTC01000019_1_280.

Genes: FZTC01000019_1_280, FZTC01000015_1_655, FZTC01000019_1_279, FZTC01000017_1_131

Subsystem: urea degradation I